Butanoate metabolism in an organism that the file does not name
Subsystem of ecModel_batch (Yeast-Species-GEMs, ec_yHMPu5000034710_Kluyveromyces_dobzhanskii_GEM), a genome-scale metabolic model of an organism that the file does not name. It holds 17 reactions and 8 genes.

reaction | equation | compartment | EC | gene rule | PMID
arm_r_0016: 2-aceto-2-hydroxybutanoate synthase (arm) | 2-oxobutanoate + H+ + pyruvate => pmet_r_0016 | mitochondrion | - | (ILV6 [A0A0A8LCQ0_9SACH] and ILV2 [A0A0A8LA23_9SACH]) or ILV2 [A0A0A8LA23_9SACH] | -
r_0016No1: 2-aceto-2-hydroxybutanoate synthase (No1) | pmet_r_0016 [mitochondrion] + 1.7253e-05 prot_A0A0A8LA23 [cytoplasm] + 1.7253e-05 prot_A0A0A8LCQ0 [cytoplasm] => (S)-2-acetyl-2-hydroxybutanoate [mitochondrion] + CO2 [mitochondrion] | several | - | ILV6 [A0A0A8LCQ0_9SACH] and ILV2 [A0A0A8LA23_9SACH] | -
r_0016No2: 2-aceto-2-hydroxybutanoate synthase (No2) | pmet_r_0016 [mitochondrion] + 1.7253e-05 prot_A0A0A8LA23 [cytoplasm] => (S)-2-acetyl-2-hydroxybutanoate [mitochondrion] + CO2 [mitochondrion] | several | - | ILV2 [A0A0A8LA23_9SACH] | -
arm_r_0097: acetolactate synthase (arm) | H+ + 2 pyruvate => pmet_r_0097 | mitochondrion | - | (ILV6 [A0A0A8LCQ0_9SACH] and ILV2 [A0A0A8LA23_9SACH]) or ILV2 [A0A0A8LA23_9SACH] | -
r_0097No1: acetolactate synthase (No1) | 3.4507e-05 prot_A0A0A8LA23 [cytoplasm] + 3.4507e-05 prot_A0A0A8LCQ0 [cytoplasm] + pmet_r_0097 [mitochondrion] => 2-acetyllactic acid [mitochondrion] + CO2 [mitochondrion] | several | - | ILV6 [A0A0A8LCQ0_9SACH] and ILV2 [A0A0A8LA23_9SACH] | -
r_0097No2: acetolactate synthase (No2) | 3.4507e-05 prot_A0A0A8LA23 [cytoplasm] + pmet_r_0097 [mitochondrion] => 2-acetyllactic acid [mitochondrion] + CO2 [mitochondrion] | several | - | ILV2 [A0A0A8LA23_9SACH] | -
r_0003: (R,R)-butanediol dehydrogenase | (R,R)-2,3-butanediol + NAD => (R)-acetoin + H+ + NADH | cytoplasm | 1.1.1.4 | BDH1 [YAL060W] | -
r_0003_REV: (R,R)-butanediol dehydrogenase (reversible) | (R)-acetoin + H+ + NADH => (R,R)-2,3-butanediol + NAD | cytoplasm | 1.1.1.4 | BDH1 [YAL060W] | -
r_0068: 4-aminobutyrate transaminase | 2-oxoglutarate + gamma-aminobutyrate => L-glutamate + succinic semialdehyde | cytoplasm | 2.6.1.19 | UGA1 [A0A0A8LDA0_9SACH] | -
r_0469No1: glutamate decarboxylase (No1) | H+ + L-glutamate + 3.6075e-05 prot_A0A0A8L005 => CO2 + gamma-aminobutyrate | cytoplasm | - | GAD1 [A0A0A8L005_9SACH] | -
r_1023: succinate-semialdehyde dehydrogenase (NADP) | H2O + NADP(+) + succinic semialdehyde => 2 H+ + NADPH + succinate | cytoplasm | 1.2.1.16 | UGA2 [A0A0A8LCI6_9SACH] | -
r_0103: acetyl-CoA C-acetyltransferase | 2 acetyl-CoA => acetoacetyl-CoA + CoA | cytoplasm | 2.3.1.9 | ERG10 [A0A0A8L6J9_9SACH] | -
r_0103_REV: acetyl-CoA C-acetyltransferase (reversible) | acetoacetyl-CoA + CoA => 2 acetyl-CoA | cytoplasm | 2.3.1.9 | ERG10 [A0A0A8L6J9_9SACH] | -
r_0559No1: hydroxymethylglutaryl CoA synthase (No1) | acetoacetyl-CoA + acetyl-CoA + H2O + 8.33334e-06 prot_A0A0A8L4H2 => 3-hydroxy-3-methylglutaryl-CoA + CoA + H+ | cytoplasm | - | ERG13 [A0A0A8L4H2_9SACH] | -
r_0104: acetyl-CoA C-acetyltransferase | 2 acetyl-CoA => acetoacetyl-CoA + CoA | mitochondrion | 2.3.1.9 | ERG10 [A0A0A8L6J9_9SACH] | -
r_0104_REV: acetyl-CoA C-acetyltransferase (reversible) | acetoacetyl-CoA + CoA => 2 acetyl-CoA | mitochondrion | 2.3.1.9 | ERG10 [A0A0A8L6J9_9SACH] | -
r_0560No1: hydroxymethylglutaryl CoA synthase (No1) | acetoacetyl-CoA [mitochondrion] + acetyl-CoA [mitochondrion] + H2O [mitochondrion] + 8.33334e-06 prot_A0A0A8L4H2 [cytoplasm] => 3-hydroxy-3-methylglutaryl-CoA [mitochondrion] + CoA [mitochondrion] + H+ [mitochondrion] | several | - | ERG13 [A0A0A8L4H2_9SACH] | -

Genes: BDH1, UGA1, ERG10, UGA2, ILV6, ILV2, GAD1, ERG13